One subsystem of SRR9274951.asm1 (Gibbons-Lab/2021_microbiome_course_data), a genome-scale metabolic model of an organism or community that the file does not name: 202 reactions and 94 genes (part 1 of 2).
The model file names no subsystems; reactions are grouped by the subsystem or pathway that their identifiers have in BiGG, VMH, KEGG or MetaCyc, so a group may be only a fragment of its pathway.

reaction | equation | compartment | EC | gene rule | PMID
1,2 diacylglycerol transport via flipping (periplasm to cytoplasm, n-C14:0) | 1,2-Diacyl-sn-glycerol (ditetradecanoyl, n-C14:0) [periplasm] => 1,2-Diacyl-sn-glycerol (ditetradecanoyl, n-C14:0) [cytosol] | several | - | - | -
1,2 diacylglycerol transport via flipping (periplasm to cytoplasm, n-C14:1) | 1,2-Diacyl-sn-glycerol (ditetradec-7-enoyl, n-C14:1) [periplasm] => 1,2-Diacyl-sn-glycerol (ditetradec-7-enoyl, n-C14:1) [cytosol] | several | - | - | -
1,2 diacylglycerol transport via flipping (periplasm to cytoplasm, n-C16:0) | 1,2-Diacyl-sn-glycerol (dihexadecanoyl, n-C16:0) [periplasm] => 1,2-Diacyl-sn-glycerol (dihexadecanoyl, n-C16:0) [cytosol] | several | - | - | -
1,2 diacylglycerol transport via flipping (periplasm to cytoplasm, n-C16:1) | 1,2-Diacyl-sn-glycerol (dihexadec-9-enoyl, n-C16:1) [periplasm] => 1,2-Diacyl-sn-glycerol (dihexadec-9-enoyl, n-C16:1) [cytosol] | several | - | - | -
1,2 diacylglycerol transport via flipping (periplasm to cytoplasm, n-C18:0) | 1,2-Diacyl-sn-glycerol (dioctadecanoyl, n-C18:0) [periplasm] => 1,2-Diacyl-sn-glycerol (dioctadecanoyl, n-C18:0) [cytosol] | several | - | - | -
1,2 diacylglycerol transport via flipping (periplasm to cytoplasm, n-C18:1) | 1,2-Diacyl-sn-glycerol (dioctadec-11-enoyl, n-C18:1) [periplasm] => 1,2-Diacyl-sn-glycerol (dioctadec-11-enoyl, n-C18:1) [cytosol] | several | - | - | -
(R)-Propane-1,2-diol facilitated transport (periplasm) | (R)-Propane-1,2-diol [periplasm] <=> (R)-Propane-1,2-diol [cytosol] | several | - | k141_30_27 | -
(S)-Propane-1,2-diol facilitated transport (periplasm) | (S)-Propane-1,2-diol [periplasm] <=> (S)-Propane-1,2-diol [cytosol] | several | - | k141_30_27 | -
2 5 diketo D gluconate transport via proton symport  reversible  periplasm | 2,5-diketo-D-gluconate [periplasm] + H+ [periplasm] => 2,5-diketo-D-gluconate [cytosol] + H+ [cytosol] | several | - | - | -
2-Acyl-sn-glycero-3-phosphoethanolamine (n-C12:0) transporter via facilitated diffusion (periplasm) | 2-Acyl-sn-glycero-3-phosphoethanolamine (n-C12:0) [periplasm] => 2-Acyl-sn-glycero-3-phosphoethanolamine (n-C12:0) [cytosol] | several | - | - | -
2-Acyl-sn-glycero-3-phosphoethanolamine (n-C14:0) transporter via facilitated diffusion (periplasm) | 2-Acyl-sn-glycero-3-phosphoethanolamine (n-C14:0) [periplasm] => 2-Acyl-sn-glycero-3-phosphoethanolamine (n-C14:0) [cytosol] | several | - | - | -
2-Acyl-sn-glycero-3-phosphoethanolamine (n-C14:1) transporter via facilitated diffusion (periplasm) | 2-Acyl-sn-glycero-3-phosphoethanolamine (n-C14:1) [periplasm] => 2-Acyl-sn-glycero-3-phosphoethanolamine (n-C14:1) [cytosol] | several | - | - | -
2-Acyl-sn-glycero-3-phosphoethanolamine (n-C16:0) transporter via facilitated diffusion (periplasm) | 2-Acyl-sn-glycero-3-phosphoethanolamine (n-C16:0) [periplasm] => 2-Acyl-sn-glycero-3-phosphoethanolamine (n-C16:0) [cytosol] | several | - | - | -
2-Acyl-sn-glycero-3-phosphoethanolamine (n-C16:1) transporter via facilitated diffusion (periplasm) | 2-Acyl-sn-glycero-3-phosphoethanolamine (n-C16:1) [periplasm] => 2-Acyl-sn-glycero-3-phosphoethanolamine (n-C16:1) [cytosol] | several | - | - | -
2-Acyl-sn-glycero-3-phosphoethanolamine (n-C18:0) transporter via facilitated diffusion (periplasm) | 2-Acyl-sn-glycero-3-phosphoethanolamine (n-C18:0) [periplasm] => 2-Acyl-sn-glycero-3-phosphoethanolamine (n-C18:0) [cytosol] | several | - | - | -
2-Acyl-sn-glycero-3-phosphoethanolamine (n-C18:1) transporter via facilitated diffusion (periplasm) | 2-Acyl-sn-glycero-3-phosphoethanolamine (n-C18:1) [periplasm] => 2-Acyl-sn-glycero-3-phosphoethanolamine (n-C18:1) [cytosol] | several | - | - | -
2-Acyl-sn-glycero-3-phosphoglycerol (n-C12:0) transporter via facilitated diffusion (periplasm) | 2-Acyl-sn-glycero-3-phosphoglycerol (n-C12:0) [periplasm] => 2-Acyl-sn-glycero-3-phosphoglycerol (n-C12:0) [cytosol] | several | - | - | -
2-Acyl-sn-glycero-3-phosphoglycerol (n-C14:0) transporter via facilitated diffusion (periplasm) | 2-Acyl-sn-glycero-3-phosphoglycerol (n-C14:0) [periplasm] => 2-Acyl-sn-glycero-3-phosphoglycerol (n-C14:0) [cytosol] | several | - | - | -
2-Acyl-sn-glycero-3-phosphoglycerol (n-C14:1) transporter via facilitated diffusion (periplasm) | 2-Acyl-sn-glycero-3-phosphoglycerol (n-C14:1) [periplasm] => 2-Acyl-sn-glycero-3-phosphoglycerol (n-C14:1) [cytosol] | several | - | - | -
2-Acyl-sn-glycero-3-phosphoglycerol (n-C16:0) transporter via facilitated diffusion (periplasm) | 2-Acyl-sn-glycero-3-phosphoglycerol (n-C16:0) [periplasm] => 2-Acyl-sn-glycero-3-phosphoglycerol (n-C16:0) [cytosol] | several | - | - | -
2-Acyl-sn-glycero-3-phosphoglycerol (n-C16:1) transporter via facilitated diffusion (periplasm) | 2-Acyl-sn-glycero-3-phosphoglycerol (n-C16:1) [periplasm] => 2-Acyl-sn-glycero-3-phosphoglycerol (n-C16:1) [cytosol] | several | - | - | -
2-Acyl-sn-glycero-3-phosphoglycerol (n-C18:0) transporter via facilitated diffusion (periplasm) | 2-Acyl-sn-glycero-3-phosphoglycerol (n-C18:0) [periplasm] => 2-Acyl-sn-glycero-3-phosphoglycerol (n-C18:0) [cytosol] | several | - | - | -
2-Acyl-sn-glycero-3-phosphoglycerol (n-C18:1) transporter via facilitated diffusion (periplasm) | 2-Acyl-sn-glycero-3-phosphoglycerol (n-C18:1) [periplasm] => 2-Acyl-sn-glycero-3-phosphoglycerol (n-C18:1) [cytosol] | several | - | - | -
2 ketogluconate transporter | 2-Dehydro-D-gluconate [periplasm] + H+ [periplasm] => 2-Dehydro-D-gluconate [cytosol] + H+ [cytosol] | several | - | - | -
3,4DHBZ1t LPAREN pp RPAREN | 3,4-Dihydroxybenzoate [periplasm] + H+ [periplasm] => 3,4-Dihydroxybenzoate [cytosol] + H+ [cytosol] | several | - | k141_17_140 | -
5-Dehydro-D-gluconate transport via proton symport, reversible (periplasm) | 5-Dehydro-D-gluconate [periplasm] + H+ [periplasm] => 5-Dehydro-D-gluconate [cytosol] + H+ [cytosol] | several | - | k141_16_196 | -
4-aminobutyrate transport in via proton symport (periplasm) | 4-Aminobutanoate [periplasm] + H+ [periplasm] => 4-Aminobutanoate [cytosol] + H+ [cytosol] | several | - | k141_9_90 | -
Acetaldehyde reversible transport (periplasm) | Acetaldehyde [periplasm] <=> Acetaldehyde [cytosol] | several | - | none (spontaneous) | -
N-Acetyl-D-glucosamine transport via PEP:Pyr PTS  (periplasm) | N-Acetyl-D-glucosamine [periplasm] + Phosphoenolpyruvate [cytosol] => N-Acetyl-D-glucosamine 6-phosphate [cytosol] + Pyruvate [cytosol] | several | - | k141_16_168 or k141_9_22 or (k141_16_168 and k141_9_22) | -
Adenine transport via proton symport (reversible) (periplasm) | Adenine [periplasm] + H+ [periplasm] => Adenine [cytosol] + H+ [cytosol] | several | - | k141_26_38 or k141_9_104 | -
Adenosine transport in via proton symport (periplasm) | Adenosine [periplasm] + H+ [periplasm] => Adenosine [cytosol] + H+ [cytosol] | several | - | - | -
D-alanyl-D-alanine (DalaDala) transport via ABC system (periplasm) | D-Alanyl-D-alanine [periplasm] + ATP [cytosol] + H2O [cytosol] => ADP [cytosol] + D-Alanyl-D-alanine [cytosol] + H+ [cytosol] + Phosphate [cytosol] | several | - | (k141_17_128 and k141_17_129 and k141_17_163 and k141_24_187) or (k141_17_129 and k141_17_163 and k141_24_183 and k141_24_184) or (k141_17_131 and k141_17_163 and k141_24_184 and k141_24_185) or (k141_17_131 and k141_24_183 and k141_24_184 and k141_24_185) or (k141_17_128 and k141_17_129 and k141_17_161 and k141_17_163 and k141_24_187) or (k141_17_128 and k141_17_161 and k141_17_163 and k141_24_185 and k141_24_187) or (k141_17_129 and k141_17_163 and k141_24_183 and k141_24_184 and k141_24_187) or (k141_17_131 and k141_17_163 and k141_24_183 and k141_24_184 and k141_24_185) | -
L-alanine transport via ABC system (periplasm) | L-Alanine [periplasm] + ATP [cytosol] + H2O [cytosol] => ADP [cytosol] + L-Alanine [cytosol] + H+ [cytosol] + Phosphate [cytosol] | several | - | (k141_24_222 and k141_24_223 and k141_24_224 and k141_24_225) or (k141_24_222 and k141_24_223 and k141_24_224 and k141_24_225 and k141_24_226) | -
L-alanine transport in via proton symport (periplasm) | L-Alanine [periplasm] + H+ [periplasm] => L-Alanine [cytosol] + H+ [cytosol] | several | - | k141_16_93 | -
L-aspartate transport via ABC system (periplasm) | L-Aspartate [periplasm] + ATP [cytosol] + H2O [cytosol] => ADP [cytosol] + L-Aspartate [cytosol] + H+ [cytosol] + Phosphate [cytosol] | several | 3.6.3.21 | (k141_24_167 and k141_24_89) or (k141_24_87 and k141_24_89) or (k141_24_166 and k141_24_87 and k141_24_89) | -
Beta-alanine transport in via proton symport (periplasm) | Beta-Alanine [periplasm] + H+ [periplasm] => Beta-Alanine [cytosol] + H+ [cytosol] | several | - | k141_16_93 | -
Calcium transport via ABC system (periplasm) | ATP [cytosol] + Calcium [periplasm] + H2O [cytosol] => ADP [cytosol] + Calcium [cytosol] + H+ [cytosol] + Phosphate [cytosol] | several | 3.6.3.8 | k141_11_13 or k141_17_122 | -
Cellobiose transport via PEPPyr PTS | Cellobiose [extracellular space] + Phosphoenolpyruvate [cytosol] => 6-Phospho-beta-D-glucosyl-(1,4)-D-glucose [cytosol] + Pyruvate [cytosol] | several | - | k141_16_168 | -
L-Cysteinylglycine (Cys-Gly) transport via ABC system (periplasm) | ATP [cytosol] + Cys Gly [periplasm] + H2O [cytosol] => ADP [cytosol] + Cys Gly [cytosol] + H+ [cytosol] + Phosphate [cytosol] | several | - | (k141_17_128 and k141_17_129 and k141_17_163 and k141_24_187) or (k141_17_129 and k141_17_163 and k141_24_183 and k141_24_184) or (k141_17_128 and k141_17_129 and k141_17_161 and k141_17_163 and k141_24_187) or (k141_17_128 and k141_17_161 and k141_17_163 and k141_24_185 and k141_24_187) or (k141_17_129 and k141_17_163 and k141_24_183 and k141_24_184 and k141_24_187) | -
Chitobiose transport via PEP:Pyr PTS (periplasm) | N,N'-diacetylchitobiose [periplasm] + Phosphoenolpyruvate [cytosol] => Diacetylchitobiose-6-phosphate [cytosol] + Pyruvate [cytosol] | several | - | k141_16_168 | -
CO2 transporter via diffusion (periplasm) | CO2 [periplasm] <=> CO2 [cytosol] | several | - | none (spontaneous) | -
Creatine transport via proton symport  reversible  periplasm | Creatine cytosol [periplasm] + H+ [periplasm] => Creatine cytosol [cytosol] + H+ [cytosol] | several | - | k141_16_85 | -
L-carnitine transport via ABC system (periplasm) | ATP [cytosol] + L-Carnitine [periplasm] + H2O [cytosol] => ADP [cytosol] + L-Carnitine [cytosol] + H+ [cytosol] + Phosphate [cytosol] | several | - | k141_22_49 | -
Copper transport via ABC system (periplasm) | ATP [cytosol] + Copper [periplasm] + H2O [cytosol] => ADP [cytosol] + Copper [cytosol] + H+ [cytosol] + Phosphate [cytosol] | several | 3.6.3.4 | k141_26_17 or k141_27_17 | -
Cytidine transport in via proton symport (periplasm) | Cytidine [periplasm] + H+ [periplasm] => Cytidine [cytosol] + H+ [cytosol] | several | - | - | -
Co transport via diffusion (periplasm to cytosol) | Carbon monoxide [periplasm] <=> Carbon monoxide [cytosol] | several | - | none (spontaneous) | -
D-alanine transport via ABC peptide transporter | D-Alanine [periplasm] + ATP [cytosol] + H2O [cytosol] => ADP [cytosol] + D-Alanine [cytosol] + H+ [cytosol] + Phosphate [cytosol] | several | - | k141_24_222 and k141_24_223 and k141_24_224 and k141_24_225 | -
D-alanine transport in via proton symport (periplasm) | D-Alanine [periplasm] + H+ [periplasm] => D-Alanine [cytosol] + H+ [cytosol] | several | - | k141_16_93 | -
D-serine transport in via proton symport (periplasm) | H+ [periplasm] + D-Serine [periplasm] => H+ [cytosol] + D-Serine [cytosol] | several | - | k141_16_93 | -
1-deoxy-d-xyluose transport | 1-deoxy-D-xylulose [periplasm] + H+ [periplasm] => 1-deoxy-D-xylulose [cytosol] + H+ [cytosol] | several | - | - | -
Ethanolamine transport in via proton symport | Ethanolamine [periplasm] + H+ [periplasm] => Ethanolamine [cytosol] + H+ [cytosol] | several | - | k141_24_177 | -
Ethanol reversible transport via diffusion (periplasm) | Ethanol [periplasm] <=> Ethanol [cytosol] | several | - | none (spontaneous) | -
Formaldehyde transport via diffusion (periplasm) | Formaldehyde [periplasm] <=> Formaldehyde [cytosol] | several | - | none (spontaneous) | -
Iron (II) transport via ABC system (GTP) (periplasm) | Fe2+ [periplasm] + GTP [cytosol] + H2O [cytosol] => Fe2+ [cytosol] + GDP [cytosol] + H+ [cytosol] + Phosphate [cytosol] | several | - | k141_24_53 | -
Iron (III) transport via ABC system (GTP) (periplasm) | Iron (Fe3+) [periplasm] + GTP [cytosol] + H2O [cytosol] => Iron (Fe3+) [cytosol] + GDP [cytosol] + H+ [cytosol] + Phosphate [cytosol] | several | - | k141_24_53 | -
Enterochelin transport2 via ABC system periplasm | ATP [cytosol] + Enterochelin [cytosol] + H2O [cytosol] => ADP [cytosol] + Enterochelin [periplasm] + H+ [cytosol] + Phosphate [cytosol] | several | - | k141_22_14 | -
Fructose transport via PEP:Pyr PTS (f6p generating) (periplasm) | D-Fructose [periplasm] + Phosphoenolpyruvate [cytosol] => D-Fructose 6-phosphate [cytosol] + Pyruvate [cytosol] | several | - | k141_16_168 | -
D-fructose transport via PEP:Pyr PTS (periplasm) | D-Fructose [periplasm] + Phosphoenolpyruvate [cytosol] => D-Fructose 1-phosphate [cytosol] + Pyruvate [cytosol] | several | - | k141_16_168 | -
Sn-glycerol-3-phosphocholine transport via ABC system (periplasm) | ATP [cytosol] + Sn-Glycero-3-phosphocholine [periplasm] + H2O [cytosol] => ADP [cytosol] + Sn-Glycero-3-phosphocholine [cytosol] + H+ [cytosol] + Phosphate [cytosol] | several | - | (k141_11_25 and k141_11_50 and k141_30_149) or (k141_11_25 and k141_11_51 and k141_12_33) | -
Sn-glycerol-3-phosphoethanolamine transport via ABC system (periplasm) | ATP [cytosol] + Sn-Glycero-3-phosphoethanolamine [periplasm] + H2O [cytosol] => ADP [cytosol] + Sn-Glycero-3-phosphoethanolamine [cytosol] + H+ [cytosol] + Phosphate [cytosol] | several | - | (k141_11_25 and k141_11_50 and k141_30_149) or (k141_11_25 and k141_11_51 and k141_12_33) | -
Sn-glycerol-3-phosphoglycerol transport via ABC system (periplasm) | ATP [cytosol] + Glycerophosphoglycerol [periplasm] + H2O [cytosol] => ADP [cytosol] + Glycerophosphoglycerol [cytosol] + H+ [cytosol] + Phosphate [cytosol] | several | - | (k141_11_25 and k141_11_50 and k141_30_149) or (k141_11_25 and k141_11_51 and k141_12_33) | -
Sn-glycerol-3-phosphoethanolamine transport via ABC system (periplasm) | ATP [cytosol] + Sn-Glycero-3-phospho-1-inositol [periplasm] + H2O [cytosol] => ADP [cytosol] + Sn-Glycero-3-phospho-1-inositol [cytosol] + H+ [cytosol] + Phosphate [cytosol] | several | - | (k141_11_25 and k141_11_50 and k141_30_149) or (k141_11_25 and k141_11_51 and k141_12_33) | -
D-galactose transport via ABC system (periplasm) | ATP [cytosol] + D-Galactose [periplasm] + H2O [cytosol] => ADP [cytosol] + D-Galactose [cytosol] + H+ [cytosol] + Phosphate [cytosol] | several | 3.6.3.17 | k141_26_88 | -
D-galactose transport in via proton symport (periplasm) | D-Galactose [periplasm] + H+ [periplasm] => D-Galactose [cytosol] + H+ [cytosol] | several | - | k141_22_16 | -
D-gluconate transport via proton symport, reversible (periplasm) | D-Gluconate [periplasm] + H+ [periplasm] => D-Gluconate [cytosol] + H+ [cytosol] | several | - | k141_16_196 | -
D-glucose transport via ABC system (periplasm) | ATP [cytosol] + D-Glucose [periplasm] + H2O [cytosol] => ADP [cytosol] + D-Glucose [cytosol] + H+ [cytosol] + Phosphate [cytosol] | several | 3.6.3.17 | k141_11_25 and k141_11_50 and k141_24_247 | -
D-glucose transport via PEP:Pyr PTS (periplasm) | D-Glucose [periplasm] + Phosphoenolpyruvate [cytosol] => D-Glucose 6-phosphate [cytosol] + Pyruvate [cytosol] | several | - | k141_16_168 | -
D-glucose transport in via proton symport (periplasm) | D-Glucose [periplasm] + H+ [periplasm] => D-Glucose [cytosol] + H+ [cytosol] | several | - | k141_17_252 or k141_22_16 | -
L-glutamine transport via ABC system (periplasm) | ATP [cytosol] + L-Glutamine [periplasm] + H2O [cytosol] => ADP [cytosol] + L-Glutamine [cytosol] + H+ [cytosol] + Phosphate [cytosol] | several | 3.6.3.21 | (k141_24_194 and k141_24_91) or (k141_24_89 and k141_24_91) | -
Glutarate reversible transport via symport  periplasm | Glutarate [periplasm] + H+ [periplasm] => Glutarate [cytosol] + H+ [cytosol] | several | - | - | -
L-glutamate transport via ABC system (periplasm) | ATP [cytosol] + L-Glutamate [periplasm] + H2O [cytosol] => ADP [cytosol] + L-Glutamate [cytosol] + H+ [cytosol] + Phosphate [cytosol] | several | 3.6.3.21 | (k141_24_167 and k141_24_89) or (k141_24_87 and k141_24_89) or (k141_24_166 and k141_24_87 and k141_24_89) | -
Glyceraldehyde facilitated diffusion (periplasm) | D-Glyceraldehyde [periplasm] <=> D-Glyceraldehyde [cytosol] | several | - | k141_30_27 | -
Sn-Glycerol 3-phosphate transport via ABC system (periplasm) | ATP [cytosol] + Glycerol 3-phosphate [periplasm] + H2O [cytosol] => ADP [cytosol] + Glycerol 3-phosphate [cytosol] + H+ [cytosol] + Phosphate [cytosol] | several | 3.6.3.20 | (k141_11_25 and k141_11_50 and k141_30_149) or (k141_11_25 and k141_11_51 and k141_12_33) | -
Glycerol transport via channel (periplasm) | Glycerol [cytosol] <=> Glycerol [periplasm] | several | - | k141_30_27 (can also be spontaneous) | -
Guanine transport in via proton symport (periplasm) | Guanine [periplasm] + H+ [periplasm] => Guanine [cytosol] + H+ [cytosol] | several | - | k141_26_38 or k141_9_104 | -
Guanine transport via diffusion (periplasm) | Guanine [periplasm] <=> Guanine [cytosol] | several | - | k141_9_104 | -
H2O transport via diffusion (periplasm) | H2O [periplasm] <=> H2O [cytosol] | several | - | k141_26_163 (can also be spontaneous) | -
Mercury  Hg2  transport via diffusion  periplasm to cytoplasm | Mercury charged 2 [periplasm] => Mercury charged 2 [cytosol] | several | - | - | -
L-histidine transport via ABC system (periplasm) | ATP [cytosol] + H2O [cytosol] + L-Histidine [periplasm] => ADP [cytosol] + H+ [cytosol] + L-Histidine [cytosol] + Phosphate [cytosol] | several | 3.6.3.21 | (k141_24_194 and k141_24_196) or (k141_24_196 and k141_26_43) or (k141_24_86 and k141_26_43) or (k141_24_166 and k141_24_87 and k141_24_89) or (k141_24_194 and k141_24_196 and k141_24_86) or (k141_24_196 and k141_24_86 and k141_26_43) or (k141_24_222 and k141_24_223 and k141_24_224 and k141_24_225 and k141_24_226) | -
L-histidine reversible transport via proton symport (periplasm) | H+ [periplasm] + L-Histidine [periplasm] => H+ [cytosol] + L-Histidine [cytosol] | several | - | k141_16_89 | -
Hypoxanthine transport in via proton symport (periplasm) | H+ [periplasm] + Hypoxanthine [periplasm] => H+ [cytosol] + Hypoxanthine [cytosol] | several | - | k141_9_104 | -
Hypoxanthine transport (periplasm) | Hypoxanthine [periplasm] <=> Hypoxanthine [cytosol] | several | - | k141_9_104 | -
L-idonate transport via proton symport, reversible (periplasm) | H+ [periplasm] + L-Idonate [periplasm] => H+ [cytosol] + L-Idonate [cytosol] | several | 3.6.3 | k141_16_196 | -
L-isoleucine transport via ABC system (periplasm) | ATP [cytosol] + H2O [cytosol] + L-Isoleucine [periplasm] => ADP [cytosol] + H+ [cytosol] + L-Isoleucine [cytosol] + Phosphate [cytosol] | several | - | (k141_24_166 and k141_24_87 and k141_24_89) or (k141_24_222 and k141_24_223 and k141_24_224 and k141_24_225) | -
L-leucine transport via ABC system (periplasm) | ATP [cytosol] + H2O [cytosol] + L-Leucine [periplasm] => ADP [cytosol] + H+ [cytosol] + L-Leucine [cytosol] + Phosphate [cytosol] | several | - | (k141_24_166 and k141_24_87 and k141_24_89) or (k141_24_222 and k141_24_223 and k141_24_224 and k141_24_225) or (k141_24_222 and k141_24_223 and k141_24_224 and k141_24_225 and k141_24_226) | -
L-lysine transport via ABC system (periplasm) | ATP [cytosol] + H2O [cytosol] + L-Lysine [periplasm] => ADP [cytosol] + H+ [cytosol] + L-Lysine [cytosol] + Phosphate [cytosol] | several | 3.6.3.21 | k141_24_194 or (k141_24_167 and k141_24_89) or (k141_24_194 and k141_24_86) or (k141_24_194 and k141_24_91) or (k141_24_86 and k141_26_43) or (k141_24_88 and k141_26_43) or (k141_24_194 and k141_24_195 and k141_24_88) or (k141_24_164 and k141_24_165 and k141_24_167 and k141_24_86) | -
L-lysine transport in via proton symport (periplasm) | H+ [periplasm] + L-Lysine [periplasm] => H+ [cytosol] + L-Lysine [cytosol] | several | - | k141_30_133 | -
Maltohexaose transport via ABC system (periplasm) | ATP [cytosol] + H2O [cytosol] + Maltohexaose [periplasm] => ADP [cytosol] + H+ [cytosol] + Maltohexaose [cytosol] + Phosphate [cytosol] | several | - | (k141_11_19 and k141_11_25 and k141_11_51) or (k141_11_25 and k141_11_51 and k141_22_40) | -
Maltose transport via ABC system (periplasm) | ATP [cytosol] + H2O [cytosol] + Maltose [periplasm] => ADP [cytosol] + H+ [cytosol] + Maltose [cytosol] + Phosphate [cytosol] | several | 3.6.3.19 | (k141_11_19 and k141_11_25 and k141_11_51) or (k141_11_25 and k141_11_51 and k141_22_40) | -
Maltose transport via PEP:Pyr PTS (periplasm) | Maltose [periplasm] + Phosphoenolpyruvate [cytosol] => Maltose 6'-phosphate [cytosol] + Pyruvate [cytosol] | several | - | k141_16_168 | -
D-mannose transport via PEP:Pyr PTS (periplasm) | D-Mannose [periplasm] + Phosphoenolpyruvate [cytosol] => D-Mannose 6-phosphate [cytosol] + Pyruvate [cytosol] | several | - | k141_16_168 | -
Methanol reversible transport via diffusion (periplasm) | Methanol [periplasm] <=> Methanol [cytosol] | several | - | none (spontaneous) | -
D-methionine transport via ABC system (periplasm) | ATP [cytosol] + H2O [cytosol] + D-Methionine [periplasm] => ADP [cytosol] + H+ [cytosol] + D-Methionine [cytosol] + Phosphate [cytosol] | several | - | (k141_5_19 and k141_5_20) or (k141_5_18 and k141_5_19 and k141_5_20) | -
L-methionine transport via ABC system (periplasm) | ATP [cytosol] + H2O [cytosol] + L-Methionine [periplasm] => ADP [cytosol] + H+ [cytosol] + L-Methionine [cytosol] + Phosphate [cytosol] | several | - | (k141_5_19 and k141_5_20) or (k141_24_166 and k141_24_87 and k141_24_89) or (k141_5_18 and k141_5_19 and k141_5_20) | -
Magnesium transport in via proton symport (periplasm) | H+ [periplasm] + Magnesium [periplasm] => H+ [cytosol] + Magnesium [cytosol] | several | - | k141_19_93 | -
S-methylmethionine permease (periplasm) | H+ [periplasm] + S-Methyl-L-methionine [periplasm] => H+ [cytosol] + S-Methyl-L-methionine [cytosol] | several | - | k141_30_133 | -
Nitrate transport via ABC system (periplasm) | ATP [cytosol] + H2O [cytosol] + Nitrate [periplasm] => ADP [cytosol] + H+ [cytosol] + Nitrate [cytosol] + Phosphate [cytosol] | several | 3.6.3.26 | k141_16_212 or k141_24_31 | -
Ornithine transport via ABC system (periplasm) | ATP [cytosol] + H2O [cytosol] + Ornithine [periplasm] => ADP [cytosol] + H+ [cytosol] + Ornithine [cytosol] + Phosphate [cytosol] | several | 3.6.3.21 | k141_24_194 or (k141_24_194 and k141_24_86) or (k141_24_86 and k141_26_43) or (k141_24_88 and k141_26_43) or (k141_24_194 and k141_24_195 and k141_24_88) or (k141_24_164 and k141_24_165 and k141_24_167 and k141_24_86) | -
Phosphatidate transport via ABC system (n-C12:0, periplasm) | ATP [cytosol] + H2O [cytosol] + 1,2-didodecanoyl-sn-glycerol 3-phosphate [cytosol] => ADP [cytosol] + H+ [cytosol] + 1,2-didodecanoyl-sn-glycerol 3-phosphate [periplasm] + Phosphate [cytosol] | several | - | k141_22_13 | -
Phosphatidate transport via ABC system (n-C14:0, periplasm) | ATP [cytosol] + H2O [cytosol] + 1,2-ditetradecanoyl-sn-glycerol 3-phosphate [cytosol] => ADP [cytosol] + H+ [cytosol] + 1,2-ditetradecanoyl-sn-glycerol 3-phosphate [periplasm] + Phosphate [cytosol] | several | - | k141_22_13 | -

Subsystem: Transport, Inner Membrane